Organism: Saccharomyces cerevisiae S288C
Source: YMDB

Proteins
Probable 1-acyl-sn-glycerol-3-phosphate acyltransferase (SLC1, YDL052C, P33333); Glycerol-3-phosphate O-acyltransferase 1 (GPT1, YBL011W, P32784); Glycerol-3-phosphate O-acyltransferase 2 (GPT2, YKR067W, P36148); Lysophospholipid acyltransferase (ALE1, YOR175C, Q08548); CDP-diacylglycerol--glycerol-3-phosphate 3-phosphatidyltransferase (PGS1, YCL004W, P25578); Phosphatidate cytidylyltransferase (CDS1, YBR029C, P38221); Cardiolipin synthase (CRD1, YDL142C, Q07560); Lipase 5 (TGL5, YOR081C, Q12043); Lipase 4 (TGL4, YKR089C, P36165); Phosphatidylglycerophosphatase GEP4, mitochondrial (GEP4, YHR100C, P38812); Taz1p (N1NWI7); Cld1p (N1P9W4); Mitochondrial distribution and morphology protein 35 (MDM35, YKL053C-A, O60200); Mitochondrial distribution and morphology protein 10 (MDM10, YAL010C, P18409); Maintenance of mitochondrial morphology protein 1 (MMM1, YLL006W, P41800); Mitochondrial distribution and morphology protein 34 (MDM34, YGL219C, P53083); Phosphatidate cytidylyltransferase, mitochondrial (TAM41, YGR046W, P53230); Protein UPS1, mitochondrial (UPS1, YLR193C, Q05776); Lysophosphatidic acid:oleoyl-CoA acyltransferase 1 (LOA1, YPR139C, Q06508); Mitochondrial distribution and morphology protein 12 (MDM12, YOL009C, Q92328)

Metabolites
Coenzyme A; Glycerol 3-phosphate; Pyrophosphate; LPA(16:0/0:0); Cytidine triphosphate; Palmityl-CoA; Dihydroxyacetone phosphate; Cytidine monophosphate; NADPH; NADP; hexadec-2-enoyl-CoA; palmitoyl-CoA; hydron; water; phosphate; PA(16:0/16:1(9Z)); CL(14:1(9Z)/15:0/18:1(9Z)/25:1(9Z)); 1-MLCL(0:0/16:0/16:0/16:0); 2-MLCL(16:0/16:0/16:0/0:0); CDP-DG(14:1(9Z)/15:0); CDP-DG(18:1(9Z)/25:1(9Z)); PA(14:1(9Z)/15:0); PGP(16:0/16:0); PG(16:0/16:0); Glycerone phosphate

Reactions of these enzymes among the pathway's metabolites
1. PA(14:1(9Z)/15:0) + Hydrogen Ion + Cytidine triphosphate => Pyrophosphate + CDP-DG(14:1(9Z)/15:0); enzyme: Phosphatidate cytidylyltransferase (CDS1), Phosphatidate cytidylyltransferase, mitochondrial (TAM41)
2. CDP-DG(14:1(9Z)/15:0) + Glycerol 3-phosphate => PGP(16:0/16:0) + Hydrogen Ion + Cytidine monophosphate; enzyme: CDP-diacylglycerol--glycerol-3-phosphate 3-phosphatidyltransferase (PGS1)
3. PGP(16:0/16:0) + water => phosphate + PG(16:0/16:0); enzyme: Phosphatidylglycerophosphatase GEP4, mitochondrial (GEP4)
4. PG(16:0/16:0) + CDP-DG(18:1(9Z)/25:1(9Z)) => Cytidine monophosphate + Hydrogen Ion + CL(14:1(9Z)/15:0/18:1(9Z)/25:1(9Z)); enzyme: Cardiolipin synthase (CRD1)
5. CL(14:1(9Z)/15:0/18:1(9Z)/25:1(9Z)) => 1-MLCL(0:0/16:0/16:0/16:0); enzyme: Cld1p (N1P9W4)
6. 2-MLCL(16:0/16:0/16:0/0:0) => CL(14:1(9Z)/15:0/18:1(9Z)/25:1(9Z)); enzyme: Taz1p (N1NWI7)

Pathway: Cardiolipin Biosynthesis CL(14:1(9Z)/15:0/18:1(9Z)/25:1(9Z)) (PW010806)